523796.83 (emmamglass/PATHGENN): Valine, leucine and isoleucine biosynthesis
Organism: Staphylococcus aureus subsp. aureus ST398
16 reactions and 9 genes.
The model file names no subsystems; reactions are grouped by the subsystem or pathway that their identifiers have in BiGG, VMH, KEGG or MetaCyc, so a group may be only a fragment of its pathway.
The model names genes by KEGG entries, such as sud:ST398NM01_2093. These are probably homologs, not this organism's own genes.

1. (S)-2-acetolactate pyruvate-lyase (carboxylating) (rxn30334_c), EC 2.2.1.6, 4.1.3.18
   2 Pyruvate + H+ -> CO2 + (2S)-2-hydroxy-2-methyl-3-oxobutanoate  (cytosol)
   Genes: sud:ST398NM01_2093 or sud:ST398NM01_2268 or sau:SA1860

2. (R)-2,3-Dihydroxy-3-methylbutanoate:NADP+ oxidoreductase (isomerizing) (rxn35351_c), EC 1.1.1.86
   NADPH + H+ + (2S)-2-hydroxy-2-methyl-3-oxobutanoate <-> NADP + (2R)-2,3-dihydroxy-3-methylbutanoate  (cytosol)
   Genes: sug:SAPIG2095

3. (R)-2,3-Dihydroxy-3-methylbutanoate hydro-lyase (rxn35527_c), EC 4.2.1.9
   (2R)-2,3-dihydroxy-3-methylbutanoate -> 3-Methyl-2-oxobutanoate + H2O  (cytosol)
   Genes: sud:ST398NM01_2092

4. 2-Isopropylmalate Synthase (rxn30151_c), EC 2.3.3.13, 4.1.3.12
   H2O + Acetyl-CoA + 3-Methyl-2-oxobutanoate -> CoA + H+ + 2-Isopropylmalate  (cytosol)
   Genes: suq:HMPREF0772_11141

5. Isopropylmalate Isomerase (rxn27543_c), EC 4.2.1.33
   2-Isopropylmalate <-> 2-Isopropylmaleate + H2O  (cytosol)
   Genes: suu:M013TW_2012 or sud:ST398NM01_2099

6. Isopropylmalate Isomerase (rxn33015_c), EC 4.2.1.33
   3-Isopropylmalate <-> H2O + 2-Isopropylmaleate  (cytosol)
   Genes: suu:M013TW_2012 or sud:ST398NM01_2099

7. (S)-2-Acetolactate methylmutase (rxn32500_c), EC 1.1.1.86, 5.4.99.3
   (2S)-2-hydroxy-2-methyl-3-oxobutanoate <-> 2-Oxo-3-hydroxyisovalerate  (cytosol)
   Genes: sug:SAPIG2095

8. (R)-2,3-Dihydroxy-3-methylbutanoate:NADP+ oxidoreductase (rxn31783_c), EC 1.1.1.86
   NADP + 2,3-Dihydroxy-isovalerate <-> NADPH + H+ + 2-Oxo-3-hydroxyisovalerate  (cytosol)
   Genes: sug:SAPIG2095

9. (2R,3S)-3-isopropylmalate:NAD+ oxidoreductase (rxn37956_c), EC 1.1.1.85
   3-Isopropylmalate + NAD <-> 2-isopropyl-3-oxosuccinate + NADH + H+  (cytosol)
   Genes: sau:SA1863

10. Dihydroxy-Acid Dehydratase (rxn27818_c), EC 4.2.1.9
   2,3-Dihydroxy-3-methylvalerate -> 3MOP + H2O  (cytosol)
   Genes: sud:ST398NM01_2092

11. (R)-2-Methylmalate Hydro-Lyase (rxn32196_c), EC 4.2.1.35
   D-Citramalate <-> H2O + Citraconate  (cytosol)
   Genes: suu:M013TW_2012 or sud:ST398NM01_2099

12. 2-methylmaleate hydratase (rxn33387_c)
   Citraconate + H2O <-> D-erythro-3-Methylmalate  (cytosol)
   Genes: suu:M013TW_2012 or sud:ST398NM01_2099

13. (2R,3S)-3-methylmalate:NAD+ oxidoreductase (rxn32091_c), EC 1.1.1.85
   D-erythro-3-Methylmalate + NAD -> NADH + CO2 + 2-Oxobutyrate  (cytosol)
   Genes: sau:SA1863

14. Acetolactate Synthase (rxn27667_c), EC 2.2.1.6
   Pyruvate + H+ + 2-Oxobutyrate <-> CO2 + 2-Aceto-2-hydroxybutanoate  (cytosol)
   Genes: sud:ST398NM01_2093 or sud:ST398NM01_2268 or sau:SA1860

15. (S)-2-Aceto-2-hydroxybutanoate:NADP+ oxidoreductase (isomerizing) (rxn32798_c), EC 1.1.1.86, 5.4.99.3
   2-Aceto-2-hydroxybutanoate <-> (R)-3-Hydroxy-3-methyl-2-oxopentanoate  (cytosol)
   Genes: sug:SAPIG2095

16. (R)-2,3-Dihydroxy-3-methylpentanoate:NADP+ oxidoreductase (rxn31982_c), EC 1.1.1.86
   NADP + 2,3-Dihydroxy-3-methylvalerate <-> NADPH + H+ + (R)-3-Hydroxy-3-methyl-2-oxopentanoate  (cytosol)
   Genes: sug:SAPIG2095